One subsystem of Path2Models BMID000000141809, a genome-scale metabolic model of Pseudoalteromonas haloplanktis (strain TAC 125): 38 reactions and 46 genes.
The model assigns no subsystems; reactions are grouped by the KEGG pathway of their KEGG reaction, so a group may be only a fragment of its pathway. Arrows are two-way because the pipeline did not curate directions.

- ATP + L-aspartate(1-) <=> 4-phosphonato-L-aspartic acid(2-) + ADP in the intracellular. ATP:L-aspartate 4-phosphotransferase (EC 2.7.2.4), encoded by PSHAa0533 or PSHAa1250 or PSHAa2379 or PSHAa2722 or MetaCyc_GJIU_542_MONOMER or MetaCyc_GJIU_1284_MONOMER.
- H(+) + 4-phosphonato-L-aspartic acid(2-) + NADPH <=> L-aspartate 4-semialdehyde + NADP(+) + phosphate in the intracellular. L-Aspartate-4-semialdehyde:NADP+ oxidoreductase (phosphorylating) (EC 1.2.1.11), encoded by PSHAb0528 or MetaCyc_GJIU_3589_MONOMER or MetaCyc_GJIU_2135_MONOMER.
- H(+) + NADH(2-) + L-aspartate 4-semialdehyde <=> L-homoserine zwitterion + NAD(+) in the intracellular. L-Homoserine:NAD+ oxidoreductase (EC 1.1.1.3), encoded by PSHAa2379 or PSHAa2722.
- H(+) + L-aspartate 4-semialdehyde + NADPH <=> L-homoserine zwitterion + NADP(+) in the intracellular. L-homoserine:NADP+ oxidoreductase (EC 1.1.1.3), encoded by PSHAa2379 or PSHAa2722 or MetaCyc_GJIU_2433_MONOMER.
- CoA + O-acetyl-L-homoserine zwitterion <=> acetyl-CoA(4-) + L-homoserine zwitterion in the intracellular. Acetyl-CoA:L-homoserine O-acetyltransferase (EC 2.3.1.31), encoded by PSHAa2945 or MetaCyc_GJIU_2997_MONOMER.
- CoA + O-acetyl-L-serine zwitterion <=> acetyl-CoA(4-) + L-serine in the intracellular. acetyl-CoA:L-serine O-acetyltransferase (EC 2.3.1.30), encoded by PSHAa0645 or MetaCyc_GJIU_655_MONOMER.
- 2-aminoacrylic acid + H2O <=> L-serine in the intracellular. L-Serine hydro-lyase (EC 4.3.1.17), encoded by PSHAa1163.
- CoA + O-succinyl-L-homoserinate(1-) <=> L-homoserine zwitterion + succinyl-CoA(5-) in the intracellular. Succinyl-CoA:L-homoserine O-succinyltransferase (EC 2.3.1.46), encoded by PSHAa2224.
- H2O + 5-(methylsulfanyl)-2,3-dioxopentyl phosphate(2-) <=> S-methyl-5-thio-D-ribulose 1-phosphate(2-) in the intracellular. S-methyl-5-thio-D-ribulose-1-phosphate hydro-lyase (EC 4.2.1.109), encoded by PSHAa2922.
- adenine + 5-S-methyl-5-thio-alpha-D-ribofuranose <=> 5'-S-methyl-5'-thioadenosine + H2O in the intracellular. Methylthioadenosine methylthioribohydrolase (EC 3.2.2.16, 3.2.2.9), encoded by PSHAa0547 or MetaCyc_GJIU_555_MONOMER.
- H(+) + spermidine(3+) + 5'-S-methyl-5'-thioadenosine <=> putrescine + S-adenosylmethioninaminium in the intracellular. S-adenosylmethioninamine:putrescine 3-aminopropyltransferase (EC 2.5.1.16), encoded by PSHAa0040 or PSHAa2847 or PSHAb0034 or MetaCyc_GJIU_3109_MONOMER or MetaCyc_GJIU_41_MONOMER or MetaCyc_GJIU_2896_MONOMER.
- H(+) + S-adenosyl-L-methionine <=> CO(2) + S-adenosylmethioninaminium in the intracellular. S-adenosyl-L-methionine carboxy-lyase [(5-deoxy-5-adenosyl)(3-aminopropyl)methylsulfonium-forming] (EC 4.1.1.50), encoded by PSHAa0199 or MetaCyc_GJIU_201_MONOMER.
- H(+) + 5'-S-methyl-5'-thioadenosine + spermine(4+) <=> spermidine(3+) + S-adenosylmethioninaminium in the intracellular. S-adenosylmethioninamine:spermidine 3-aminopropyltransferase (EC 2.5.1.16, 2.5.1.22), encoded by PSHAa0040 or PSHAa2847 or PSHAb0034.
- H2O + L-cystathionine dizwitterion <=> homocysteine zwitterion + NH4(+) + pyruvate in the intracellular. L-cystathionine L-homocysteine-lyase (deaminating; pyruvate-forming) (EC 4.4.1.8), encoded by PSHAa1925 or MetaCyc_GJIU_1974_MONOMER.
- L-methionine zwitterion + (6S)-5,6,7,8-tetrahydrofolate <=> homocysteine zwitterion + 5-methyltetrahydrofolate(2-) in the intracellular. 5-Methyltetrahydrofolate:L-homocysteine S-methyltransferase (EC 2.1.1.13, 2.1.1.14), encoded by PSHAa2222 or PSHAa1470 or MetaCyc_GJIU_2279_MONOMER.
- homocysteine zwitterion + 5-methyltetrahydropteroyltri-L-glutamate(4-) <=> tetrahydropteroyltri-L-glutamate(4-) + L-methionine zwitterion in the intracellular. 5-Methyltetrahydropteroyltri-L-glutamate:L-homocysteine S-methyltransferase (EC 2.1.1.14), encoded by PSHAa1470 or PSHAa2222 or MetaCyc_GJIU_1505_MONOMER.
- H2O + ATP + L-methionine zwitterion <=> diphosphate(3-) + S-adenosyl-L-methionine + phosphate in the intracellular. ATP:L-methionine S-adenosyltransferase (EC 2.5.1.6), encoded by PSHAa0670 or MetaCyc_GJIU_680_MONOMER.
- H(+) + S-adenosyl-L-homocysteine + L-methionine zwitterion <=> homocysteine zwitterion + S-adenosyl-L-methionine in the intracellular. S-Adenosyl-L-methionine:L-homocysteine S-methyltransferase (EC 2.1.1.-, 2.1.1.10), encoded by PSHAa1470 or PSHAa2222.
- O-succinyl-L-homoserinate(1-) + hydrogen sulfide <=> homocysteine zwitterion + succinate(2-) in the intracellular. O4-succinyl-L-homoserine:hydrogen sulfide S-(3-amino-3-carboxypropyl)transferase (EC 2.5.1.-, 2.5.1.48, 4.2.99.9), encoded by PSHAa2723.
- H(+) + thioredoxin + trioxidosulfanidosulfate(1-) + O-acetyl-L-homoserine zwitterion <=> homocysteine zwitterion + thioredoxin disulfide + acetate + HSO(3)(-) in the intracellular. O-acetyl-L-homoserine acetate-lyase (L-homocysteine forming) (EC 2.5.1.49), encoded by PSHAa2723 or PSHAb0477.
- acetate + L-cysteine zwitterion <=> O-acetyl-L-serine zwitterion + hydrogen sulfide in the intracellular. O3-acetyl-L-serine:hydrogen-sulfide 2-amino-2-carboxyethyltransferase (EC 2.5.1.47, 2.5.1.49, 2.5.1.65, 4.2.99.8), encoded by PSHAa1918 or MetaCyc_GJIU_1967_MONOMER.
- H(+) + S-sulfo-L-cysteine + acetate <=> trioxidosulfanidosulfate(1-) + O-acetyl-L-serine zwitterion in the intracellular. O3-Acetyl-L-serine acetate-lyase (adding hydrogen sulfide) (EC 2.5.1.47, 2.5.1.48), encoded by MetaCyc_GJIU_1967_MONOMER.
- pyruvate + trioxidosulfanidosulfate(1-) <=> 3-mercaptopyruvate + HSO(3)(-) in the intracellular. 3-Mercaptopyruvate:cyanide sulfurtransferase (EC 2.8.1.2), encoded by PSHAa0459.
- 2-oxoglutarate + L-cysteine zwitterion <=> 3-mercaptopyruvate + glutamate(1-) in the intracellular. L-cysteine:2-oxoglutarate aminotransferase (EC 2.6.1.1), encoded by PSHAa0956.
- 2-oxoglutarate + L-cysteine zwitterion <=> 3-mercaptopyruvate + L-glutamate in the intracellular. L-Cysteine:2-oxoglutarate aminotransferase (EC 2.6.1.1, 2.6.1.3), encoded by PSHAa0956.
- 2-oxoglutarate + L-cysteate(1-) <=> 3-sulfonatopyruvate(2-) + L-glutamate in the intracellular. L-cysteate:2-oxoglutarate aminotransferase (EC 2.6.1.1), encoded by PSHAa0956.
- 2-oxoglutarate + 3-sulfino-L-alanine <=> 3-sulfinyl-pyruvate + L-glutamate in the intracellular. 3-sulfino-L-alanine:2-oxoglutarate aminotransferase (EC 2.6.1.-, 2.6.1.1), encoded by PSHAa0956.
- H2O + L-cysteine zwitterion <=> H(+) + NH4(+) + pyruvate + hydrogen sulfide in the intracellular. L-Cysteine hydrogen-sulfide-lyase (deaminating; pyruvate-forming) (EC 4.1.99.1, 4.4.1.1, 4.4.1.8), encoded by PSHAa1925.
- O-acetyl-L-homoserine zwitterion + hydrogen sulfide <=> homocysteine zwitterion + acetate in the intracellular. O-acetyl-L-homoserine:hydrogen sulfide S-(3-amino-3-carboxypropyl)transferase (EC 2.5.1.49, 4.2.99.10, 4.2.99.8), encoded by PSHAb0477 or PSHAa2723 or MetaCyc_GJIU_3538_MONOMER.
- H(+) + acetate + L-cystathionine dizwitterion <=> L-cysteine zwitterion + O-acetyl-L-homoserine zwitterion in the intracellular. O-Acetyl-L-homoserine succinate-lyase (adding cysteine) (EC 2.5.1.48, 2.5.1.49, 4.2.99.9), encoded by PSHAa2723 or MetaCyc_GJIU_3538_MONOMER.
- H(+) + succinate(2-) + L-cystathionine dizwitterion <=> L-cysteine zwitterion + O-succinyl-L-homoserinate(1-) in the intracellular. O-Succinyl-L-homoserine succinate-lyase (adding cysteine) (EC 2.5.1.48, 4.2.99.9), encoded by PSHAa2723 or MetaCyc_GJIU_3538_MONOMER or MetaCyc_GJIU_2778_MONOMER.
- H(+) + H2O + O-succinyl-L-homoserinate(1-) <=> 2 H(+) + NH4(+) + 2-oxobutanoate + succinate(2-) in the intracellular. O-Succinyl-L-homoserine succinate-lyase (deaminating; 2-oxobutanoate-forming) (EC 2.5.1.48, 4.2.99.9), encoded by PSHAa2723 or MetaCyc_GJIU_3538_MONOMER or MetaCyc_GJIU_2778_MONOMER.
- H2O + L-methionine zwitterion <=> NH4(+) + 2-oxobutanoate + methanethiol in the intracellular. L-methionine methanethiol-lyase (deaminating;2-oxobutanoate-forming) (EC 4.4.1.11), encoded by PSHAa2044 or MetaCyc_GJIU_2096_MONOMER.
- H2O + L-cystine zwitterion <=> NH4(+) + pyruvate + 3-disulfanyl-L-alanine zwitterion in the intracellular. L-Cystine L-Cysteine-lyase (deaminating) (EC 4.4.1.1, 4.4.1.8), encoded by PSHAa1925.
- H2O + D-cysteine zwitterion <=> H(+) + NH4(+) + pyruvate + hydrogen sulfide in the intracellular. D-cysteine sulfide-lyase (deaminating; pyruvate-forming) (EC 4.4.1.15), encoded by MetaCyc_GJIU_2755_MONOMER.
- homocysteine zwitterion + betaine <=> N,N-dimethylglycine zwitterion + L-methionine zwitterion in the intracellular. Trimethylaminoacetate:L-homosysteine S-methyltransferase (EC 2.1.1.5), encoded by PSHAa1470 or PSHAa2222.
- homocysteine zwitterion + (S)-4,5-dihydroxypentane-2,3-dione <=> S-(5-deoxy-D-ribos-5-yl)-L-homocysteine zwitterion in the intracellular. S-(5-deoxy-D-ribos-5-yl)-L-homocysteine homocysteine-lyase [(4S)-4,5-dihydroxypentan-2,3-dione-forming] (EC 4.4.1.21), no gene assigned.
- adenine + S-(5-deoxy-D-ribos-5-yl)-L-homocysteine zwitterion <=> S-adenosyl-L-homocysteine + H2O in the intracellular. S-Adenosyl-L-homocysteine homocysteinylribohydrolase (EC 3.2.2.9), encoded by PSHAa0547 or MetaCyc_GJIU_555_MONOMER.

Subsystem: Cysteine and methionine metabolism